AGORA 1.03 Streptococcus parauberis KCTC 11537: Phenylalanine metabolism
Organism: Streptococcus parauberis KCTC 11537
9 reactions and 14 genes.

1. 3-dehydroquinate dehydratase, irreversible (DHQTi), EC 4.2.1.10
   3-Dehydroquinate → 3-Dehydroshikimate + H2O  (cytosol)
   Genes: g.3766.peg.1639 or g.3766.peg.118

2. shikimate dehydrogenase (SHK3Dr), EC 1.1.1.25, 1.1.1.282
   3-Dehydroshikimate + H+ + NADPH ⇌ NADP+ + Shikimate  (cytosol)
   Genes: g.3766.peg.436

3. shikimate kinase (SHKK), EC 2.7.1.71
   ATP + Shikimate → ADP + H+ + Shikimate 5-phosphate  (cytosol)
   Genes: 936154.3.peg.1215

4. 3-phosphoshikimate 1-carboxyvinyltransferase (PSCVT), EC 2.5.1.19
   Phosphoenolpyruvate + Shikimate 5-phosphate ⇌ 5-O-(1-Carboxyvinyl)-3-phosphoshikimate + phosphate  (cytosol)
   Genes: 936154.3.peg.1216

5. chorismate synthase (CHORS), EC 4.2.3.5
   5-O-(1-Carboxyvinyl)-3-phosphoshikimate → chorismate + phosphate  (cytosol)
   Genes: 936154.3.peg.634

6. chorismate mutase (CHORM), EC 5.4.99.5
   chorismate → Prephenate  (cytosol)
   Genes: 936154.3.peg.530

7. L-arogenate:2-oxoglutarate aminotransferase (LARGNAT)
   L-Arogenate + Oxaloacetate ⇌ L-aspartate(1-) + Prephenate  (cytosol)
   Genes: 936154.3.peg.25 or 936154.3.peg.503 or 936154.3.peg.598

8. Phenylalanine Transaminase (PHETA1), EC 2.6.1.1, 2.6.1.5, 2.6.1.57
   2-Oxoglutarate + L-phenylalanine ⇌ L-glutamate(1-) + keto-phenylpyruvate  (cytosol)
   Genes: g.3766.peg.1015

9. L-Phenylalanine Carboxy-Lyase (PHYCBOXL), EC 4.1.1.28, 4.1.1.53
   H+ + L-phenylalanine → CO2 + 2-phenylethanaminium  (cytosol)
   Genes: g.3766.peg.1813 or g.3766.peg.1347 or g.3766.peg.1890